TBhypo2152 (celawson87/reverseEcology): Cysteine and methionine metabolism
Organism: an organism or community that the file does not name
9 reactions and 6 genes.
The model file names no subsystems; reactions are grouped by the subsystem or pathway that their identifiers have in BiGG, VMH, KEGG or MetaCyc, so a group may be only a fragment of its pathway.

1. Acetyl-CoA:L-homoserine O-acetyltransferase (rxn01303_c), EC 2.3.1.31
   Acetyl-CoA + L-Homoserine -> CoA + O-Acetyl-L-homoserine  (cytosol)
   Genes: TBhypo2152_CDS_60

2. O-Acetyl-L-homoserine acetate-lyase (adding methanethiol) (rxn06078_c)
   H2S2O3 + O-Acetyl-L-homoserine + trdrd -> Acetate + Sulfite + Homocysteine + trdox  (cytosol)
   Genes: TBhypo2152_CDS_59

3. O-Acetyl-L-homoserine succinate-lyase (adding cysteine) (rxn02302_c), EC 2.5.1.48
   L-Cysteine + O-Acetyl-L-homoserine <-> Acetate + H+ + Cystathionine  (cytosol)
   Genes: TBhypo2152_CDS_727

4. 5-Methyltetrahydrofolate:L-homocysteine S-methyltransferase (rxn00693_c), EC 2.1.1.13
   Homocysteine + 5-Methyltetrahydrofolate <-> L-Methionine + Tetrahydrofolate  (cytosol)
   Genes: TBhypo2152_CDS_621

5. ATP:L-methione S-adenosyltransferase (rxn00126_c), EC 2.5.1.6
   H2O + ATP + L-Methionine -> Phosphate + PPi + S-Adenosyl-L-methionine  (cytosol)
   Genes: TBhypo2152_CDS_535

6. L-methionine:oxidized-thioredoxin S-oxidoreductase (rxn06077_c), EC 1.8.4.13, 1.8.4.14
   H2O + L-Methionine + trdox <-> L-Methionine S-oxide + trdrd  (cytosol)
   Genes: TBhypo2152_CDS_724

7. O-Acetyl-L-homoserine acetate-lyase (adding methanethiol) (rxn00952_c), EC 2.5.1.49, 4.2.99.10
   H2S + O-Acetyl-L-homoserine -> Acetate + H+ + Homocysteine  (cytosol)
   Genes: TBhypo2152_CDS_59

8. O-Succinyl-L-homoserine succinate-lyase (adding cysteine) (rxn00740_c), EC 2.5.1.48, 4.3.1.-
   H2O + O-Succinyl-L-homoserine -> NH3 + Succinate + H+ + 2-Oxobutyrate  (cytosol)
   Genes: TBhypo2152_CDS_727

9. O-Succinyl-L-homoserine succinate-lyase (adding cysteine) (rxn05957_c), EC 2.5.1.-, 2.5.1.48
   H2S + O-Succinyl-L-homoserine -> Succinate + H+ + Homocysteine  (cytosol)
   Genes: TBhypo2152_CDS_59